One subsystem of Model Exported from COBRA Toolbox (CarolinSchulte/bacteroid-metabolism), a genome-scale metabolic model of an organism or community that the file does not name: 4 reactions and 5 genes.

1. aspartate aminotransferase - APT activity, EC 2.6.1.12
   Pyruvate + L-Aspartate → Oxaloacetate + L-Alanine  (cytosol_0)
   Genes: RL_RS17735
   Note: AatA1 detected in bacteroid proteome; essential for symbiosis according to Lodwig et al. 2003; secondary APT activity measured by A. Bourdes (unpublished), reverse APT activity negligible

2. aspartate aminotransferase - GOT activity, EC 2.6.1.1
   2-Oxoglutarate + L-Aspartate ⇌ L-Glutamate + Oxaloacetate  (cytosol_0)
   Genes: RL_RS17735
   Note: AatA1 detected in bacteroid proteome; essential for symbiosis according to Lodwig et al. 2003

3. glutamate synthase (NADPH) (GOGAT), EC 1.4.1.13
   NADP + 2 L-Glutamate ⇌ NADPH + 2-Oxoglutarate + L-Glutamine + H+  (cytosol_0)
   Genes: RL_RS21075 and RL_RS21080
   Note: The GS-GOGAT system is strongly down-regulated in bacteroids, but GltD and GltB were detected in the bacteroid proteome and was included for simulations concering ammonia assimilation; insertions in both genes cause growth defects on minimal media according to Wheatley et al. 2017

4. glutamine synthetase, EC 6.3.1.2
   ATP + NH3 + L-Glutamate → ADP + Phosphate + L-Glutamine + H+  (cytosol_0)
   Genes: RL_RS12340 or RL_RS18280
   Note: The GS-GOGAT system is strongly down-regulated in bacteroids, but GlnA snd GlnII were detected in the bacteroid proteome and were included for simulations concering ammonia assimilation; insertions in glnII detrimental for bacteroids according to Wheatley et al. 2020

Subsystem: Glutamine, glutamate, aspartate, asparagine, arginine, proline metabolism